One subsystem of 1017.4 (emmamglass/PATHGENN), a genome-scale metabolic model of Capnocytophaga gingivalis: 5 reactions and 6 genes.
The model file names no subsystems; reactions are grouped by the subsystem or pathway that their identifiers have in BiGG, VMH, KEGG or MetaCyc, so a group may be only a fragment of its pathway.
Identifiers like laj:A0128_02105 are KEGG genes, often of other species, which seem to stand in for this genome's matching genes.

1. Dttp:Alpha-D-Glucose-1-Phosphate Thymidylyltransferase, EC 2.7.7.24
   Glucose-1-phosphate + TTP <=> PPi + dTDPglucose  (cytosol)
   Genes: laj:A0128_02105 or cgh:CGC50_03590

2. Dtdp-Glucose 4,6-Dehydratase, EC 4.2.1.46
   dTDPglucose => dTDP-4-oxo-6-deoxy-D-glucose + H2O  (cytosol)
   Genes: cgh:CGC50_03605

3. dTDP-4-dehydro-6-deoxy-D-glucose 3,5-epimerase, EC 5.1.3.13
   dTDP-4-oxo-6-deoxy-D-glucose <=> dTDP-4-oxo-L-rhamnose  (cytosol)
   Genes: cgh:CGC50_03595

4. Dtdp-4-Dehydrorhamnose Reductase, EC 1.1.1.133
   dTDP-4-oxo-L-rhamnose + NADPH + H+ <=> dTDP-rhamnose + NADP  (cytosol)
   Genes: cgh:CGC50_03600

5. myo-Inositol:NAD+ 2-oxidoreductase, EC 1.1.1.18
   L-Inositol + NAD <=> 2-Inosose + NADH + H+  (cytosol)
   Genes: vte:BHY08_01340

Genes: laj:A0128_02105, cgh:CGC50_03590, vte:BHY08_01340, cgh:CGC50_03600, cgh:CGC50_03605, cgh:CGC50_03595

Subsystem: Streptomycin biosynthesis